Amino sugar and nucleotide sugar metabolism in an organism or community that the file does not name
Subsystem of TBhypo3219_SEED_model (celawson87/reverseEcology), a genome-scale metabolic model of an organism or community that the file does not name. It holds 7 reactions and 8 genes.
The model file names no subsystems; reactions are grouped by the subsystem or pathway that their identifiers have in BiGG, VMH, KEGG or MetaCyc, so a group may be only a fragment of its pathway.

- D-Glucosamine1-phosphate + Acetyl-CoA => H+ + N-Acetyl-D-glucosamine1-phosphate + CoA in the cytosol_0. Acetyl-CoA:D-glucosamine-1-phosphate N-acetyltransferase (EC 2.3.1.4), encoded by kb|g.261656.CDS.550 and kb|g.261656.CDS.550.
- N-Acetyl-D-glucosamine1-phosphate + UTP <=> PPi + UDP-N-acetylglucosamine in the cytosol_0. UTP:N-acetyl-alpha-D-glucosamine-1-phosphate uridylyltransferase (EC 2.7.7.23), encoded by kb|g.261656.CDS.550 and kb|g.261656.CDS.550.
- Phosphoenolpyruvate + UDP-N-acetylglucosamine <=> UDP-N-acetylglucosamine enolpyruvate + H+ + Phosphate in the cytosol_0. Phosphoenolpyruvate:UDP-N-acetyl-D-glucosamine (EC 2.5.1.7), encoded by kb|g.261656.CDS.781.
- UDP-MurNAc + NADP <=> UDP-N-acetylglucosamine enolpyruvate + H+ + NADPH in the cytosol_0. UDP-N-acetylmuramate:NADP+ oxidoreductase (EC 1.1.1.158), encoded by kb|g.261656.CDS.110.
- D-Glucosamine1-phosphate <=> D-Glucosamine phosphate in the cytosol_0. D-Glucosamine 1-phosphate 1,6-phosphomutase (EC 5.4.2.2), encoded by kb|g.261656.CDS.1209.
- H2O + D-Glucosamine phosphate => NH3 + D-fructose-6-phosphate in the cytosol_0. D-Glucosamine-6-phosphate ketol-isomerase(deaminating) (EC 3.5.99.6), encoded by kb|g.261656.CDS.1028.
- H2O + Chitobiose => 2 N-Acetyl-D-glucosamine in the cytosol_0. Hexosaminidase (EC 3.2.1.52), encoded by kb|g.261656.CDS.493 or kb|g.261656.CDS.1022 or kb|g.261656.CDS.499.